iPfu, Genome-scale metabolic model of Pyrococcus furiosus Strain DSM 3638 (zhanglab/GEM-iPfu), a genome-scale metabolic model of an organism or community that the file does not name: subsystems with one or two reactions

"DMSO reduction"
- 2 L-Cysteine (Cys-L) + Dimethyl sulfoxide <=> H2O + L-Cystine + Dimethyl sulfide in the cytosol. Abiotic processes involved in DMSO reduction, no gene assigned. PMID 26727899.

"transport"
- H2O [cytosol] + ATP [cytosol] + Maltodextrin(n=4) [extracellular space] => ADP [cytosol] + Phosphate [cytosol] + Maltodextrin(n=4) [cytosol]. Maltodextrin ABC transporter, encoded by PF1933 and PF1936 and PF1937 and PF1938. PMID 15803655.
- H2O [cytosol] + ATP [cytosol] + Inositol 1-phosphate [extracellular space] => ADP [cytosol] + Phosphate [cytosol] + Inositol 1-phosphate [cytosol]. Inositol phosphate transport via ABC system, encoded by PF0119 and PF0118 and PF0117.

"Nitrogen metabolism"
- H2O + NAD + Ammonia <=> NADH + Proton (H+) + Hydroxylamine in the cytosol. ammonia:NAD+ oxidoreductase (EC 1.7.99.1), encoded by PF0692. "not using NADH directly, but electron-transferring (ec 1.7.99.1, see R00284)"

"Glutamine Metabolism, Nicotinate and Nicotinamide Metabolism"
- ATP + Ammonia + Deamino-NAD+ => NAD + Diphosphate + AMP in the cytosol. NAD synthetase (EC 6.3.1.5), encoded by PF0098.

"Cysteine and Serine metabolism"
- Diphosphate + AMP <=> 5-Phospho-alpha-D-ribose 1-diphosphate (PRPP) + Adenine in the cytosol. AMP:diphosphate phospho-D-ribosyltransferase (EC 2.4.2.7, 2.4.2.8), encoded by PF1735.

"Central carbon metabolism, Citrate cycle, Pyruvate metabolism"
- NADP + L-Malate <=> NADPH + CO2 + Pyruvate (Pyr) + Proton (H+) in the cytosol. NADP-dependent malic enzyme (MAE) (EC 1.1.1.40), encoded by PF1026. PMID 15876562.
- CO2 + 2 Proton (H+) + Succinyl-CoA (SucCoA) + 2 Reduced ferredoxin (2[4Fe-4S]) (Fdred) <=> Coenzyme A (CoA) + 2-Oxoglutarate (Akg) + 2 Oxidized ferredoxin (2[4Fe-4S]) (Fdox) in the cytosol. 2-oxoglutarate:ferredoxin oxidoreductases (OGOR) (EC 1.2.7.3, 1.2.7.11), encoded by PF1767 and (PF1770 or PF1773) and (PF1769 or PF1772) and (PF1768 or PF1771). PMID 8830683, 11265457, 25506719.

"Branch-chain amino acids metabolism, Valine, leucine and isoleucine metabolism, Butanoate metabolism, C5-Branched dibasic acid metabolism"
- 2 Pyruvate (Pyr) => CO2 + (S)-2-Acetolactate in the cytosol. pyruvate:pyruvate acetaldehydetransferase (decarboxylating) (EC 2.2.1.6), encoded by PF0935. PMID 26721637. "TPP-dependent enzymatic reaction (R00014+R04672)"

"Central carbon metabolism, Glycolysis or Gluconeogenesis, amino acid degradation"
- ADP + Phosphate + Acetyl-CoA (AcCoA) => ATP + Coenzyme A (CoA) + Acetate in the cytosol. ADP-dependent Acetate:CoA synthetase (ACS1-A, ACS4-A, ACS5-A) (EC 6.2.1.13), encoded by PF1837 and (PF1838 or PF1085 or PF1540). PMID 24669200.
- Phosphate + Acetyl-CoA (AcCoA) + GDP => Coenzyme A (CoA) + Acetate + GTP in the cytosol. GTP-dependent Acetate:CoA synthetase (ACS1-G, ACS4-G, ACS5-G) (EC 6.2.1.13), encoded by PF1787 and (PF1838 or PF1085 or PF1540). PMID 24669200.

"Glutamine Metabolism"
- ATP + Ammonia + L-Glutamic acid (Glu-L) => ADP + Phosphate + L-Glutamine (Gln-L) in the cytosol. L-Glutamate:ammonia ligase (ADP-forming) (EC 6.3.1.2), encoded by PF0450.

"Alanine, aspartate and glutamate metabolism"
- 2-Oxoglutarate (Akg) + L-Alanine (Ala-L) <=> Pyruvate (Pyr) + L-Glutamic acid (Glu-L) in the cytosol. Alanine aminotransferase (AlaAT) (EC 2.6.1.2), encoded by PF1497. PMID 10762259.
- 2-Oxoglutarate (Akg) + L-Aspartic acid (Asp-L) <=> L-Glutamic acid (Glu-L) + Oxaloacetate (Oaa) in the cytosol. L-Aspartate:2-oxoglutarate aminotransferase (AspAT) (EC 2.6.1.1), encoded by PF1702. PMID 15803651.

"Alanine, aspartate and glutamate metabolism, CoA biosynthesis"
- L-Glutamic acid (Glu-L) => CO2 + 4-Aminobutanoate in the cytosol. L-glutamate 1-carboxy-lyase (GAD) (EC 4.1.1.15), encoded by PF1159. PMID 24415726. "change this reaction from bidirectional to mon-directional (CO2-producing only) based on PMID 24415726"
- L-Aspartic acid (Asp-L) => CO2 + beta-Alanine (Ala-beta) in the cytosol. Archaeal L-aspartate 1-carboxy-lyase (ADC) (EC 4.1.1.11), encoded by PF1159. PMID 24415726. "change this reaction from bidirectional to mon-directional (CO2-producing only) based on PMID 24415726"

"Purine metabolism"
- ATP + GMP <=> ADP + GDP in the cytosol. ATP:GMP phosphotransferase (EC 2.7.4.8), no gene assigned. "Gapfilling reaction when check GTP(C00044)"

"Pyruvate metabolism"
- H2O + CO2 + Phosphoenolpyruvate (PEP) => Phosphate + Oxaloacetate (Oaa) in the cytosol. Archaeal phosphoenolpyruvate carboxylases (EC 4.1.1.31), encoded by PF1975. PMID 15262949.

"Central carbon metabolism, Citrate cycle, Glyoxylate and dicarboxylate metabolism"
- Coenzyme A (CoA) + Citrate <=> H2O + Acetyl-CoA (AcCoA) + Oxaloacetate (Oaa) in the cytosol. Citrate synthase (CS) (EC 2.3.3.1), encoded by PF0203. PMID 19520720, 8532683. "(pro-S)-carboxymethyl-forming (ec 2.3.3.1)"

"Glycine and Theronine metaboism"
- Acetyl-CoA (AcCoA) + L-Glycine (Gly-L) <=> Coenzyme A (CoA) + L-2-Amino-3-oxobutanoic acid (AOB) in the cytosol. Acetyl-CoA:glycine C-acetyltransferase (Kbl) (EC 2.3.1.29), encoded by PF0265. PMID 27857065.
- NAD + L-Threonine (Thr-L) => NADH + Proton (H+) + L-2-Amino-3-oxobutanoic acid (AOB) in the cytosol. L-threonine:NAD+ oxidoreductase (Tdh) (EC 1.1.1.103), encoded by PF0991. PMID 27857065.

"Central carbon metabolism, Citrate cycle, amino acid degradation"
- ADP + Phosphate + Succinyl-CoA (SucCoA) => ATP + Coenzyme A (CoA) + Succinate in the cytosol. ADP-depedent Succinate:CoA synthetase (ACS3-A) (EC 6.2.1.13), encoded by PF1837 and PF0233. PMID 24669200.
- Phosphate + GDP + Succinyl-CoA (SucCoA) => Coenzyme A (CoA) + Succinate + GTP in the cytosol. GDP-dependent Succinate:CoA synthetase (ACS3-G) (EC 6.2.1.13), encoded by PF1787 and PF0233. PMID 24669200.

"Pyrimidine metabolism"
- H2O + CMP => alpha-D-Ribose 5-phosphate (R5P) + Cytosine in the cytosol. Cytidine-5-monophosphate phosphoribohydrolase (EC 3.2.2.10), encoded by PF0166.
- NAD + (S)-Dihydroorotate <=> NADH + Proton (H+) + Orotate in the cytosol. (S)-dihydroorotate:NAD+ oxidoreductase (EC 1.3.1.14), encoded by PF1539.

"Monobactam biosynthesis, Sulfur metabolism"
- ATP + Sulfate => Diphosphate + Adenosine 5'-phosphosulfate in the cytosol. ATP:sulfate adenylyltransferase (EC 2.7.7.4), encoded by PF1221 and PF1220.

"Pyrimidine metabolism, Alanine, aspartate and glutamate metabolism"
- H2O + 2 ATP + L-Glutamine (Gln-L) + Proton (H+) + Bicarbonate => 2 ADP + Phosphate + L-Glutamic acid (Glu-L) + Carbamoyl phosphate (Cbp) in the cytosol. HCO3-:L-glutamine amido-ligase (ADP-forming, carbamate-phosphorylating) (EC 6.3.5.5), encoded by PF1714 and PF1713. PMID 19900465. "multi-step reaction (see R00256+R10948+R10949+R01395)"

"Glycine, serine and threonine metabolism, Methane metabolism, Carbon metabolism"
- H2O + O-Phospho-L-serine (Pser) <=> Phosphate + L-Serine (Ser-L) in the cytosol. Phosphoserine phosphatase (SerB) / Serine kinase (SerK) (EC 3.1.3.3), encoded by PF0380 or PF1921. PMID 27857065.

"Central carbon metabolism, Citrate cycle"
- NAD + Isocitrate <=> NADH + CO2 + 2-Oxoglutarate (Akg) + Proton (H+) in the cytosol. NAD-isocitrate dehydrogenase (EC 1.1.1.41), encoded by PF0202. PMID 12209263. "The literature clarified the preference of this enzyme in Pfu is NAD, different from the cannonical NADP-IDH identified in Ecoli, however KEGG annotated this gene as the NADP-IDH (1.1.1.42)."
- L-Malate <=> H2O + Fumarate in the cytosol. Fumarate (FumAB) (EC 4.2.1.2), encoded by PF1754 and PF1755. PMID 19520720. "PF1755 and PF1754 were shown to form a [4Fe\u20134S]-cluster containing heterodimeric enzyme, able to catalyse the reversible hydratation of fumarate."

"Glyoxylate and dicarboxylate metabolism"
- NAD + Glycolate <=> NADH + Glyoxylate + Proton (H+) in the cytosol. Glycolate:NAD+ oxidoreductase (EC 1.1.1.26), encoded by PF0319.

"Alanine, aspartate and glutamate metabolism, Amino sugar and nucleotide sugar metabolism"
- L-Glutamine (Gln-L) + D-Fructose 6-phosphate (F6P) <=> L-Glutamic acid (Glu-L) + D-Glucosamine 6-phosphate in the cytosol. L-glutamine:D-fructose-6-phosphate isomerase (deaminating) (EC 2.6.1.16), encoded by PF0362 or PF0157.

"sulfur metabolism"
- Sulfur + Sulfite <=> Proton (H+) + Thiosulfate in the cytosol. non-enzymatic sulfur reaction, no gene assigned.

"Cysteine and methionine metabolism, One carbon pool by folate"
- L-Homocysteine + 5-Methyltetrahydrofolate <=> L-Methionine (Met-L) + 5,6,7,8-Tetrahydrofolate (THF) in the cytosol. Homocysteine methyltransferase (Methionine synthase) (MetE) (EC 2.1.1.13), encoded by PF1269. PMID 10469143.

"Galactose metabolism, Amino sugar and nucleotide sugar metabolism"
- ATP + alpha-D-Galactose <=> ADP + alpha-D-Galactose 1-phosphate in the cytosol. ATP:alpha-D-galactose 1-phosphotransferase (EC 2.7.1.6), encoded by PF0445.
- UDPglucose + alpha-D-Galactose 1-phosphate <=> UDP galactose + D-Glucose 1-phosphate (G1P) in the cytosol. UDP-glucose:alpha-D-galactose-1-phosphate uridylyltransferase (EC 2.7.7.12), encoded by PF0441.

"Glycan biosynthesis"
- UDP-N-acetyl-D-glucosamine + Dolichyl phosphate <=> UMP + N-Acetyl-D-glucosaminyldiphosphodolichol in the cytosol. UDP-N-acetyl-D-glucosamine:dolichyl-phosphate N-acetyl-D-glucosamine phosphotransferase (EC 2.7.8.15), encoded by PF0394.
- GDP-D-mannose + Dolichyl phosphate <=> GDP + Dolichyl phosphate D-mannose in the cytosol. GDP mannose:dolichyl-phosphate O-beta-D-mannosyltransferase (EC 2.4.1.83), encoded by PF1606.

"Central carbon metabolism, Pentose phosphate pathway, Nucleotide metabolism, Purine metabolism"
- alpha-D-Ribose 1-phosphate (R1P) <=> alpha-D-Ribose 5-phosphate (R5P) in the cytosol. D-Ribose 1,5-phosphomutase (EC 5.4.2.2, 5.4.2.7), encoded by PF0588.

"Arginine biosynthesis, Alanine, aspartate and glutamate metabolism"
- ATP + L-Aspartic acid (Asp-L) + L-Citrulline (Clt) <=> Diphosphate + AMP + N-(L-Arginino)succinate in the cytosol. L-Citrulline:L-aspartate ligase (AMP-forming) (EC 6.3.4.5), encoded by PF0207.
- N-(L-Arginino)succinate <=> L-Arginine (Arg-L) + Fumarate in the cytosol. 2-(Nomega-L-arginino)succinate arginine-lyase (fumarate-forming) (EC 4.3.2.1), encoded by PF0208.

"Branch-chain amino acids metabolism, Valine, leucine and isoleucine metabolism, Pyruvate metabolism"
- H2O + Acetyl-CoA (AcCoA) + 2-Oxoisovalerate (OxoIV) => Coenzyme A (CoA) + 3-Carboxy-3-hydroxy-4-methylpentanoate in the cytosol. 2-Isopropylmalate synthase (LeuA) (EC 2.3.3.13), encoded by PF0941 or PF0937 or PF1678. PMID 17767731. "PF0937 and PF0941 are homologs to PF1678"

"Pantothenate and CoA biosynthesis"
- 2-Dehydropantoate (DHPA) <=> Formaldehyde (FA) + 2-Oxoisovalerate (OxoIV) in the cytosol. 2-dehydropantoate formaldehyde-lyase (3-methyl-2-oxobutanoate-forming) (EC 2.1.2.11, 4.1.2.12), encoded by PF1143. PMID 23941541. "KPHMT have activity for the recombinant TK0363 protein (Tk\u2010KPHMT) with 2\u2010oxoisovalerate and N5, N10\u2010methylenetetrahydrofolate (as R01226) or formaldehyde (as R01216) at 85\u00b0C in Thermococcus kodakarensis."
- H2O + 2-Oxoisovalerate (OxoIV) + 5,10-Methylenetetrahydrofolate (MLTHF) <=> 5,6,7,8-Tetrahydrofolate (THF) + 2-Dehydropantoate (DHPA) in the cytosol. Ketopantoate hydroxymethyltransferase (KPHMT) (EC 2.1.2.11), encoded by PF1143. PMID 23941541. "KPHMT have activity for the recombinant TK0363 protein (Tk\u2010KPHMT) with 2\u2010oxoisovalerate and N5, N10\u2010methylenetetrahydrofolate (as R01226) or formaldehyde (as R01216) at 85\u00b0C in Thermococcus kodakarensis."

"One carbon pool by folate"
- NAD + 5-Methyltetrahydrofolate <=> NADH + Proton (H+) + 5,10-Methylenetetrahydrofolate (MLTHF) in the cytosol. 5-methyltetrahydrofolate:NAD+ oxidoreductase (EC 1.5.1.20), no gene assigned. "This reaction were needed to convert C00143 to C00440. C00440 is the essential cofactor for the methionine synthesis reaction R00946. This function can use various reducing cofactor, such as NADH (R07168), NADPH (R01224) or Fdred (R01217)."
- NAD + 5,10-Methylenetetrahydrofolate (MLTHF) <=> NADH + 5,10-Methenyltetrahydrofolate in the cytosol. 5,10-methylenetetrahydrofolate:NAD+ oxidoreductase (EC 1.5.1.5), no gene assigned. "to fill the gap in one carbon folate pool, for the production of C00445."

"Central carbon metabolism, Citrate cycle, Glyoxylate and dicarboxylate metabolism, Carbon fixation pathways in prokaryotes"
- Citrate => H2O + cis-Aconitate in the cytosol. Citrate hydrolyase (Aconitase) (EC 4.2.1.3), encoded by PF0201. PMID 19520720. "The aconitase PF0201 contained an Fe\u2013S cluster, and catalysed the conversion from citrate to isocitrate."
- H2O + cis-Aconitate => Isocitrate in the cytosol. Isocitrate synthase (Aconitase) (EC 4.2.1.3), encoded by PF0201. PMID 19520720. "The aconitase PF0201 contained an Fe\u2013S cluster, and catalysed the conversion from citrate to isocitrate."

"Valine, leucine and isoleucine biosynthesis"
- (2S)-2-Isopropyl-3-oxosuccinate => CO2 + 4-Methyl-2-oxopentanoate in the cytosol. Spontaneous 4-methyl-2-oxopentanoate carboxylation, no gene assigned. PMID 17449626. "change its direction from bidirectional to monodirectional (CO2 producing only) based on PMID 17449626"

"Aromatic amino acid biosynthesis, Phenylalanine, tyrosine and tryptophan biosynthesis, Novobiocin biosynthesis"
- NAD + Prephenate <=> NADH + CO2 + Proton (H+) + 3-(4-Hydroxyphenyl)pyruvate in the cytosol. Prephenate dehydrogenase (PDH) (EC 1.3.1.12), encoded by PF1704 or PF1703. PMID 15803651, 18086209. "PF1704 may be a paralog of PF1703 with identity of 0.36."

"Nucleotide metabolism, DMSO reduction"
- NADPH + Proton (H+) + Oxidized thioredoxin => NADP + Reduced thioredoxin in the cytosol. NADPH:oxidized-thioredoxin oxidoreductase (TrxR) (EC 1.8.1.9), encoded by PF1422. PMID 26727899.

"Lysine degradation"
- H2O + (S)-2,3,4,5-Tetrahydropyridine-2-carboxylate <=> L-2-Aminoadipate 6-semialdehyde in the cytosol. (S)-2-amino-6-oxohexanoate hydro-lyase (spontaneous), no gene assigned.

"Styrene degradation"
- H2O + 2-Phenylacetamide => Ammonia + Phenylacetic acid in the cytosol. 2-phenylacetamide amidohydrolase (EC 3.5.1.4), encoded by PF1099.
- H2O + Acrylamide => Ammonia + Acrylic acid in the cytosol. AMID5 (EC 3.5.1.4), encoded by PF1099.

"Butanoate metabolism"
- NADPH + Proton (H+) + Acetoin => NADP + 2,3-Butanediol in the cytosol. Thermococcus guaymasensis secondary alcohol dehydrogenase (sADH) (EC 1.1.1.4), encoded by Tg_sADH. PMID 21515780.

"Coenzyme A Biosynthesis, Pantothenate and CoA biosynthesis"
- ATP + Pantetheine 4'-phosphate => Diphosphate + Dephospho-CoA in the cytosol. ATP:pantetheine-4-phosphate adenylyltransferase (EC 2.7.7.3), encoded by PF1084.

"Tryptophan metabolism"
- H2O + (Indol-3-yl)acetamide => Ammonia + Indole-3-acetate in the cytosol. Indole-3-acetamide amidohydrolase (EC 3.5.1.4, 3.5.1.-), encoded by PF1099.

"Methionine Metabolism"
- ATP + L-Methionine (Met-L) + tRNA(Met) <=> Diphosphate + AMP + L-Methionyl-tRNA (Met) in the cytosol. L-Methionine:tRNAMet ligase (AMP-forming) (EC 6.1.1.10), encoded by PF1030.
- ADP + Phosphate + Thioglycolyl-CoA => ATP + Coenzyme A (CoA) + Thioglycolate in the cytosol. ADP-dependent Thioglycolate:CoA synthetase (ACS1-A, ACS5-A) (EC 6.2.1.13), encoded by PF1837 and (PF1838 or PF1540). PMID 24669200.

"Amino Acid Metabolism"
- S-Adenosyl-L-methionine (SAM) + 2-(3-Carboxy-3-aminopropyl)-L-histidine <=> S-Adenosyl-L-homocysteine + 2-[3-Carboxy-3-(methylammonio)propyl]-L-histidine in the cytosol. S-Adenosyl-L-methionine:2-(3-carboxy-3-aminopropyl)-L-histidine methyltransferase (EC 2.1.1.98), encoded by PF0595.

"Tyrosine metabolism"
- NAD + 3,4-Dihydroxyphenylethyleneglycol <=> NADH + Proton (H+) + 3,4-Dihydroxymandelaldehyde in the cytosol. 3,4-dihydroxyphenylethyleneglycol:NAD+ oxidoreductase (EC 1.1.1.1), encoded by PF0608 and PF0075.

"Selenocompound metabolism"
- ATP + Selenate <=> Diphosphate + Adenylylselenate in the cytosol. ATP:selenate adenylyltransferase (EC 2.7.7.4), encoded by PF1221 and PF1220.

"Ubiquinone and other terpenoid-quinone biosynthesis"
- S-Adenosyl-L-methionine (SAM) + 2-Hexaprenyl-6-methoxy-1,4-benzoquinone <=> S-Adenosyl-L-homocysteine + 2-Hexaprenyl-3-methyl-6-methoxy-1,4-benzoquinone in the cytosol. rxn03391 (EC 2.1.1.201), encoded by PF0728.
- S-Adenosyl-L-methionine (SAM) + 2-Phytyl-1,4-naphthoquinone => S-Adenosyl-L-homocysteine + Phylloquinone in the cytosol. rxn04674 (EC 2.1.1.163), encoded by PF0728. "demethylphylloquinone methyltransferase; MenG UbiE"

["Ubiquinone and other terpenoid-quinone biosynthesis", "Biosynthesis of secondary metabolites"]
- S-Adenosyl-L-methionine (SAM) + 2-Octaprenyl-6-methoxy-1,4-benzoquinone <=> S-Adenosyl-L-homocysteine + 2-Octaprenyl-3-methyl-6-methoxy-1,4-benzoquinone in the cytosol. R04990 (EC 2.1.1.201), encoded by PF0728.

"Valine, leucine and isoleucine degradation"
- NAD + (S)-3-Hydroxyisobutyrate <=> NADH + Proton (H+) + (S)-Methylmalonate semialdehyde in the cytosol. 3-Hydroxy-2-methylpropanoate:NAD+ oxidoreductase (EC 1.1.1.31), encoded by PF0716.

"Aminobenzoate degradation"
- H2O + Benzamide <=> Ammonia + Benzoate in the cytosol. Acylamide aminohydrolase (EC 3.5.1.4), encoded by PF1099.

"Naphthalene degradation"
- NAD + 1-Hydroxymethylnaphthalene => NADH + Proton (H+) + 1-Naphthaldehyde in the cytosol. 1-hydroxymethylnaphthalene:NAD+ oxidoreductase (EC 1.1.1.1), encoded by PF0608 and PF0075.
- NAD + (2-Naphthyl)methanol => NADH + Proton (H+) + 2-Naphthaldehyde in the cytosol. (2-naphthyl)methanol:NAD+ oxidoreductase (EC 1.1.1.1), encoded by PF0608 and PF0075.

"Sulfur metabolism"
- AMP + Sulfite + Oxidized thioredoxin <=> Adenosine 5'-phosphosulfate + Reduced thioredoxin in the cytosol. AMP,sulfite:thioredoxin-disulfide oxidoreductase, encoded by PF1952.

"Nucleotide metabolism, Purine Metabolism"
- ATP + Proton (H+) + Bicarbonate + 5-amino-1-(5-phospho-D-ribosyl)imidazole => ADP + Phosphate + 5-Carboxyamino-1-(5-phospho-D-ribosyl)imidazole in the cytosol. 5-amino-1-(5-phospho-D-ribosyl)imidazole:carbon-dioxide ligase (ADP-forming) (EC 6.3.4.18), encoded by PF0426.

"Methane metabolism"
- H2O + Formylmethanofuran <=> Formate (For) + Methanofuran in the cytosol. rxn07849 (EC 1.2.7.12), encoded by PF0913.

"Vitamin and cofactor biosynthesis, Riboflavin metabolism"
- NADH + Flavin adenine dinucleotide oxidized (FAD) + Proton (H+) <=> NAD + Flavin adenine dinucleotide reduced (FADH2) in the cytosol. FADH2:NAD+ oxidoreductase (EC 1.5.1.36, 1.5.1.37, 1.5.1.45), no gene assigned. "to fill the gap of producing FADH2."

"Monobactam biosynthesis, Lysine biosynthesis"
- Pyruvate (Pyr) + L-Aspartate 4-semialdehyde => H2O + (2S,4S)-4-Hydroxy-2,3,4,5-tetrahydrodipicolinate in the cytosol. L-aspartate-4-semialdehyde hydro-lyase [adding pyruvate and cyclizing (EC 4.3.3.7), encoded by PF0657.

"Lipoic acid metabolism"
- ATP + Apoprotein + (R)-Lipoate <=> Diphosphate + AMP + Protein N6-(lipoyl)lysine in the cytosol. lipoyl-carrier protein]-L-lysine:lipoate ligase (AMP-forming) (EC 6.3.1.20), encoded by PF1374.

"Arginine Metabolism"
- Urea [cytosol] <=> Urea [extracellular space]. non-enzymatic urea transporter, no gene assigned. "urea can go out of the cell"

"Acetoin production"
- (S)-2-Acetolactate => CO2 + Acetoin in the cytosol. Spontaneous Acetoin production from acetolactate, no gene assigned. PMID 26721637. "production confirmed based on experimental data in PMID 26721637"

"Cysteine and Cysteine and methionine metabolism"
- 2-Oxoglutarate (Akg) + L-Cysteine (Cys-L) <=> L-Glutamic acid (Glu-L) + Mercaptopyruvate in the cytosol. L-Cysteine:2-oxoglutarate aminotransferase (BcAT) (EC 2.6.1.-), encoded by PF0121. PMID 24687296.

"Lipid Cell Wall Metabolism"
- H2O + 2,3-di-O-geranyl-sn-glycerol-1-phospho-3’-sn-glycerol phosphate <=> Phosphate + 2,3-di-O-geranyl-sn-glycerol-1-phospho-3’-sn-glycerol in the cytosol. digeranyl-sn-glycerol-1-phospho-3'-sn-glycerol phosphatase, no gene assigned.

"Energy Metabolism"
- NADH + 2 NADP + Proton (H+) + 2 Reduced ferredoxin (2[4Fe-4S]) (Fdred) => NAD + 2 NADPH + 2 Oxidized ferredoxin (2[4Fe-4S]) (Fdox) in the cytosol. Bifunctional NADH-denpendent ferredoxin NADP oxidoreductase I (NfnI), encoded by PF1328 and PF1327. PMID 28705933.